One subsystem of Path2Models BMID000000142716, a genome-scale metabolic model of Helicobacter pylori Puno120: 1 reaction and 1 gene.
The model assigns no subsystems; reactions are grouped by the KEGG pathway of their KEGG reaction, so a group may be only a fragment of its pathway. Arrows are two-way because the pipeline did not curate directions.

- sedoheptulose 7-phosphate(2-) + 1-deoxy-1-imino-D-erythrose 4-phosphate <=> 3-amino-3-deoxy-D-fructose 6-phosphate + D-ribose 5-phosphate in the intracellular. sedoheptulose-7-phosphate:D-glyceraldehyde-3-phosphate glycolaldehydetransferase (EC 2.2.1.-, 2.2.1.1), encoded by HPPN120_01830.

Subsystem: Biosynthesis of ansamycins